Cardiolipin Biosynthesis CL(12:0/15:0/19:0/24:0) (SMP0190401)

Organism: Homo sapiens
Category: Metabolite Pathway / Metabolic

Summary
Cardiolipin (CL) is an important component of the inner mitochondrial membrane where it constitutes about 20% of the total lipid composition. It is essential for the optimal function of numerous enzymes that are involved in mitochondrial energy metabolism (Wikipedia). Cardiolipin biosynthesis occurs mainly in the mitochondria, but there also exists an alternative synthesis route for CDP-diacylglycerol that takes place in the endoplasmic reticulum. This second route may supplement this pathway. All membrane-localized enzymes are coloured dark green in the image. First, dihydroxyacetone phosphate (or glycerone phosphate) from glycolysis is used by the cytosolic enzyme glycerol-3-phosphate dehydrogenase [NAD(+)] to synthesize sn-glycerol 3-phosphate. Second, the mitochondrial outer membrane enzyme glycerol-3-phosphate acyltransferase esterifies an acyl-group to the sn-1 position of sn-glycerol 3-phosphate to form 1-acyl-sn-glycerol 3-phosphate (lysophosphatidic acid or LPA). Third, the enzyme 1-acyl-sn-glycerol-3-phosphate acyltransferase converts LPA into phosphatidic acid (PA or 1,2-diacyl-sn-glycerol 3-phosphate) by esterifying an acyl-group to the sn-2 position of the glycerol backbone. PA is then transferred to the inner mitochondrial membrane to continue cardiolipin synthesis. Fourth, magnesium-dependent phosphatidate cytidylyltransferase catalyzes the conversion of PA into CDP-diacylglycerol. Fifth, CDP-diacylglycerol--glycerol-3-phosphate 3-phosphatidyltransferase synthesizes phosphatidylglycerophosphate (PGP). Sixth, phosphatidylglycerophosphatase and protein-tyrosine phosphatase dephosphorylates PGP to form phosphatidylglycerol (PG). Last, cardiolipin synthase catalyzes the synthesis of cardiolipin by transferring a phosphatidyl group from a second CDP-diacylglycerol to PG. It requires a divalent metal cation cofactor.

References
PMID 16678169, PMID 21173190, PMID 22409430, PMID 18238778, PMID 16460752, PMID 24549054, PMID 7772607, PMID 14702039, PMID 17974005